One subsystem of bin8.mdl (vicru93/Community-scale-metabolic-modelling-in-AD), a genome-scale metabolic model of an organism or community that the file does not name: 44 reactions and 26 genes.
The model file names no subsystems; reactions are grouped by the subsystem or pathway that their identifiers have in BiGG, VMH, KEGG or MetaCyc, so a group may be only a fragment of its pathway.

reaction | equation | compartment | EC | gene rule | PMID
Lead (Pb+2) ABC transporter | H2O [cytosol] + ATP [cytosol] + Pb [cytosol] => ADP [cytosol] + Phosphate [cytosol] + H+ [cytosol] + Pb [extracellular space] | several | - | bin8_SPAdes_re-assembly_contigs.fa_assembly.RAST.CDS.1496 and bin8_SPAdes_re-assembly_contigs.fa_assembly.RAST.CDS.53 | -
oligopeptide-transporting ATPase | H2O [cytosol] + ATP [cytosol] + L-alanylglycine [extracellular space] => ADP [cytosol] + Phosphate [cytosol] + H+ [cytosol] + L-alanylglycine [cytosol] | several | 3.6.3.23 | bin8_SPAdes_re-assembly_contigs.fa_assembly.RAST.CDS.716_mRNA and bin8_SPAdes_re-assembly_contigs.fa_assembly.RAST.CDS.716 | -
Dipeptide transport via ABC system (ala-thr) | H2O [cytosol] + ATP [cytosol] + ala-L-Thr-L [extracellular space] => ADP [cytosol] + Phosphate [cytosol] + H+ [cytosol] + ala-L-Thr-L [cytosol] | several | 3.A.1.5.- | bin8_SPAdes_re-assembly_contigs.fa_assembly.RAST.CDS.716_mRNA and bin8_SPAdes_re-assembly_contigs.fa_assembly.RAST.CDS.716 | -
phosphate ABC transporter permease protein | PPi [cytosol] + H+ [cytosol] => PPi [extracellular space] + H+ [extracellular space] | several | - | bin8_SPAdes_re-assembly_contigs.fa_assembly.RAST.CDS.158_mRNA and bin8_SPAdes_re-assembly_contigs.fa_assembly.RAST.CDS.631 and bin8_SPAdes_re-assembly_contigs.fa_assembly.RAST.CDS.631_mRNA and bin8_SPAdes_re-assembly_contigs.fa_assembly.RAST.CDS.158 | -
Dipeptide transport via ABC system (ala-glu) | H2O [cytosol] + ATP [cytosol] + ala-L-glu-L [extracellular space] => ADP [cytosol] + Phosphate [cytosol] + H+ [cytosol] + ala-L-glu-L [cytosol] | several | 3.A.1.5.- | bin8_SPAdes_re-assembly_contigs.fa_assembly.RAST.CDS.716_mRNA and bin8_SPAdes_re-assembly_contigs.fa_assembly.RAST.CDS.716 | -
Copper transport via ABC system | H2O [cytosol] + ATP [cytosol] + Cu2+ [extracellular space] => ADP [cytosol] + Phosphate [cytosol] + Cu2+ [cytosol] + H+ [cytosol] | several | - | bin8_SPAdes_re-assembly_contigs.fa_assembly.RAST.CDS.1496 and bin8_SPAdes_re-assembly_contigs.fa_assembly.RAST.CDS.53 | -
chromate transport out via proton antiport | H+ [extracellular space] + chromate [cytosol] <=> H+ [cytosol] + chromate [extracellular space] | several | 2.A.51.-.- | bin8_SPAdes_re-assembly_contigs.fa_assembly.RAST.CDS.330_mRNA and bin8_SPAdes_re-assembly_contigs.fa_assembly.RAST.CDS.330 | -
oligopeptide-transporting ATPase | H2O [cytosol] + ATP [cytosol] + Gly-Met [extracellular space] => ADP [cytosol] + Phosphate [cytosol] + H+ [cytosol] + Gly-Met [cytosol] | several | 3.6.3.23 | bin8_SPAdes_re-assembly_contigs.fa_assembly.RAST.CDS.716_mRNA and bin8_SPAdes_re-assembly_contigs.fa_assembly.RAST.CDS.716 | -
oligopeptide-transporting ATPase | H2O [cytosol] + ATP [cytosol] + ala-L-asp-L [extracellular space] => ADP [cytosol] + Phosphate [cytosol] + H+ [cytosol] + ala-L-asp-L [cytosol] | several | 3.6.3.23 | bin8_SPAdes_re-assembly_contigs.fa_assembly.RAST.CDS.716_mRNA and bin8_SPAdes_re-assembly_contigs.fa_assembly.RAST.CDS.716 | -
Gly-Phe ABC transporters | H2O [cytosol] + ATP [cytosol] + Gly-Phe [extracellular space] => ADP [cytosol] + Phosphate [cytosol] + H+ [cytosol] + Gly-Phe [cytosol] | several | 3.A.1.5.- | bin8_SPAdes_re-assembly_contigs.fa_assembly.RAST.CDS.716_mRNA and bin8_SPAdes_re-assembly_contigs.fa_assembly.RAST.CDS.716 | -
Gly-Cys ABC transporters | H2O [cytosol] + ATP [cytosol] + Gly-Cys [extracellular space] => ADP [cytosol] + Phosphate [cytosol] + H+ [cytosol] + Gly-Cys [cytosol] | several | 3.A.1.5.- | bin8_SPAdes_re-assembly_contigs.fa_assembly.RAST.CDS.716_mRNA and bin8_SPAdes_re-assembly_contigs.fa_assembly.RAST.CDS.716 | -
oligopeptide-transporting ATPase | H2O [cytosol] + ATP [cytosol] + Gly-Gln [extracellular space] => ADP [cytosol] + Phosphate [cytosol] + H+ [cytosol] + Gly-Gln [cytosol] | several | 3.6.3.23 | bin8_SPAdes_re-assembly_contigs.fa_assembly.RAST.CDS.716_mRNA and bin8_SPAdes_re-assembly_contigs.fa_assembly.RAST.CDS.716 | -
Gly-Try ABC transporters | H2O [cytosol] + ATP [cytosol] + Gly-Tyr [extracellular space] => ADP [cytosol] + Phosphate [cytosol] + H+ [cytosol] + Gly-Tyr [cytosol] | several | 3.A.1.5.- | bin8_SPAdes_re-assembly_contigs.fa_assembly.RAST.CDS.716_mRNA and bin8_SPAdes_re-assembly_contigs.fa_assembly.RAST.CDS.716 | -
oligopeptide-transporting ATPase | H2O [cytosol] + ATP [cytosol] + Ala-Leu [extracellular space] => ADP [cytosol] + Phosphate [cytosol] + H+ [cytosol] + Ala-Leu [cytosol] | several | 3.6.3.23 | bin8_SPAdes_re-assembly_contigs.fa_assembly.RAST.CDS.716_mRNA and bin8_SPAdes_re-assembly_contigs.fa_assembly.RAST.CDS.716 | -
oligopeptide-transporting ATPase | H2O [cytosol] + ATP [cytosol] + gly-asp-L [extracellular space] => ADP [cytosol] + Phosphate [cytosol] + H+ [cytosol] + gly-asp-L [cytosol] | several | 3.6.3.23 | bin8_SPAdes_re-assembly_contigs.fa_assembly.RAST.CDS.716_mRNA and bin8_SPAdes_re-assembly_contigs.fa_assembly.RAST.CDS.716 | -
Dipeptide transport via ABC system (gly-pro-L) | H2O [cytosol] + ATP [cytosol] + gly-pro-L [extracellular space] => ADP [cytosol] + Phosphate [cytosol] + H+ [cytosol] + gly-pro-L [cytosol] | several | 3.A.1.5.- | bin8_SPAdes_re-assembly_contigs.fa_assembly.RAST.CDS.716_mRNA and bin8_SPAdes_re-assembly_contigs.fa_assembly.RAST.CDS.716 | -
sulfate transport in via proton symport | Sulfate [extracellular space] + H+ [extracellular space] <=> Sulfate [cytosol] + H+ [cytosol] | several | 2.A.53.-.- | bin8_SPAdes_re-assembly_contigs.fa_assembly.RAST.CDS.1533_mRNA and bin8_SPAdes_re-assembly_contigs.fa_assembly.RAST.CDS.1533 | -
Gly-Leu ABC transporters | H2O [cytosol] + ATP [cytosol] + Gly-Leu [extracellular space] => ADP [cytosol] + Phosphate [cytosol] + H+ [cytosol] + Gly-Leu [cytosol] | several | 3.A.1.5.- | bin8_SPAdes_re-assembly_contigs.fa_assembly.RAST.CDS.716_mRNA and bin8_SPAdes_re-assembly_contigs.fa_assembly.RAST.CDS.716 | -
Vitamin ABC transport | H2O [cytosol] + ATP [cytosol] + Vitamin B12 [extracellular space] => ADP [cytosol] + Phosphate [cytosol] + H+ [cytosol] + Vitamin B12 [cytosol] | several | - | bin8_SPAdes_re-assembly_contigs.fa_assembly.RAST.CDS.1177 and bin8_SPAdes_re-assembly_contigs.fa_assembly.RAST.CDS.1127 | -
Dipeptide transport via ABC system (gly-glu) | H2O [cytosol] + ATP [cytosol] + gly-glu-L [extracellular space] => ADP [cytosol] + Phosphate [cytosol] + H+ [cytosol] + gly-glu-L [cytosol] | several | - | bin8_SPAdes_re-assembly_contigs.fa_assembly.RAST.CDS.716_mRNA and bin8_SPAdes_re-assembly_contigs.fa_assembly.RAST.CDS.716 | -
oligopeptide-transporting ATPase | H2O [cytosol] + ATP [cytosol] + Ala-Gln [extracellular space] => ADP [cytosol] + Phosphate [cytosol] + H+ [cytosol] + Ala-Gln [cytosol] | several | 3.6.3.23 | bin8_SPAdes_re-assembly_contigs.fa_assembly.RAST.CDS.716_mRNA and bin8_SPAdes_re-assembly_contigs.fa_assembly.RAST.CDS.716 | -
Dipeptide transport via ABC system (met-ala) | H2O [cytosol] + ATP [cytosol] + met-L-ala-L [extracellular space] => ADP [cytosol] + Phosphate [cytosol] + H+ [cytosol] + met-L-ala-L [cytosol] | several | 3.A.1.5.- | bin8_SPAdes_re-assembly_contigs.fa_assembly.RAST.CDS.716_mRNA and bin8_SPAdes_re-assembly_contigs.fa_assembly.RAST.CDS.716 | -
Dipeptide transport via ABC system (gly-asn) | H2O [cytosol] + ATP [cytosol] + gly-asn-L [extracellular space] => ADP [cytosol] + Phosphate [cytosol] + H+ [cytosol] + gly-asn-L [cytosol] | several | 3.A.1.5.- | bin8_SPAdes_re-assembly_contigs.fa_assembly.RAST.CDS.716_mRNA and bin8_SPAdes_re-assembly_contigs.fa_assembly.RAST.CDS.716 | -
oligopeptide-transporting ATPase | H2O [cytosol] + ATP [cytosol] + Ala-His [extracellular space] => ADP [cytosol] + Phosphate [cytosol] + H+ [cytosol] + Ala-His [cytosol] | several | 3.6.3.23 | bin8_SPAdes_re-assembly_contigs.fa_assembly.RAST.CDS.716_mRNA and bin8_SPAdes_re-assembly_contigs.fa_assembly.RAST.CDS.716 | -
TRANS-RXN-213.ce | Formate [cytosol] + Oxalate [extracellular space] <=> Formate [extracellular space] + Oxalate [cytosol] | several | - | (bin8_SPAdes_re-assembly_contigs.fa_assembly.RAST.CDS.1211 and bin8_SPAdes_re-assembly_contigs.fa_assembly.RAST.CDS.1211_mRNA) or (bin8_SPAdes_re-assembly_contigs.fa_assembly.RAST.CDS.1048 and bin8_SPAdes_re-assembly_contigs.fa_assembly.RAST.CDS.1048_mRNA) | -
chloride (Cl-1) transport via diffusion (extracellular to periplasm) | Cl- [extracellular space] <=> Cl- [cytosol] | several | - | bin8_SPAdes_re-assembly_contigs.fa_assembly.RAST.CDS.120_mRNA and bin8_SPAdes_re-assembly_contigs.fa_assembly.RAST.CDS.120 | -
Zn2+:proton symport | Zn2+ [extracellular space] + H+ [extracellular space] <=> Zn2+ [cytosol] + H+ [cytosol] | several | - | bin8_SPAdes_re-assembly_contigs.fa_assembly.RAST.CDS.1364_mRNA and bin8_SPAdes_re-assembly_contigs.fa_assembly.RAST.CDS.1364 | -
Tetrathionate transport in via proton symport | H+ [extracellular space] + Tetrathionate [extracellular space] <=> H+ [cytosol] + Tetrathionate [cytosol] | several | - | - | -
ATP phosphohydrolase (ferric-ion-transporting) | H2O [cytosol] + ATP [cytosol] + fe3 [extracellular space] => ADP [cytosol] + Phosphate [cytosol] + H+ [cytosol] + fe3 [cytosol] | several | 3.6.3.30 | - | -
D-lactate transport via proton symport (periplasm) | H+ [extracellular space] + D-Lactate [extracellular space] <=> H+ [cytosol] + D-Lactate [cytosol] | several | - | - | -
h2s transport (periplasm) | H2S [cytosol] <=> H2S [extracellular space] | several | - | - | -
4-Hydroxybenzoate transport via proton symport | H+ [extracellular space] + 4-Hydroxybenzoate [extracellular space] => 4-Hydroxybenzoate [cytosol] + H+ [cytosol] | several | - | - | -
AMP transport in/out via proton symport | AMP [extracellular space] + H+ [extracellular space] => AMP [cytosol] + H+ [cytosol] | several | - | - | -
citrate transport in via Co complex | H+ [extracellular space] + Citrate [extracellular space] + Co2+ [extracellular space] => H+ [cytosol] + Citrate [cytosol] + Co2+ [cytosol] | several | - | - | -
riboflavin transport in via proton symport | H+ [extracellular space] + Riboflavin [extracellular space] => H+ [cytosol] + Riboflavin [cytosol] | several | - | - | -
rxn11077 | Ca2+ [extracellular space] + Citrate [extracellular space] => Ca2+ [cytosol] + Citrate [cytosol] | several | - | - | -
chorismate transport in/out via proton symport | H+ [extracellular space] + Chorismate [extracellular space] => H+ [cytosol] + Chorismate [cytosol] | several | - | - | -
citrate transport in via Mn complex | Mn2+ [extracellular space] + H+ [extracellular space] + Citrate [extracellular space] => Mn2+ [cytosol] + H+ [cytosol] + Citrate [cytosol] | several | - | - | -
Citrate-Mg2+:H+ symporter | H+ [extracellular space] + Citrate [extracellular space] + Mg [extracellular space] => H+ [cytosol] + Citrate [cytosol] + Mg [cytosol] | several | - | - | -
folate transport via proton simport | H+ [extracellular space] + Folate [extracellular space] => H+ [cytosol] + Folate [cytosol] | several | - | - | -
GMP transport via proton symport | H+ [extracellular space] + GMP [extracellular space] => H+ [cytosol] + GMP [cytosol] | several | - | - | -
cytochrome-bd oxidase (2 protons translocated) | 0.5 O2 [cytosol] + 4 H+ [cytosol] + cytochrome-bd-red [cytosol] => H2O [cytosol] + 2 H+ [extracellular space] + cytochrome-bd-ox [cytosol] | several | - | bin8_SPAdes_re-assembly_contigs.fa_assembly.RAST.CDS.1431 and bin8_SPAdes_re-assembly_contigs.fa_assembly.RAST.CDS.1430 and bin8_SPAdes_re-assembly_contigs.fa_assembly.RAST.CDS.1430_mRNA and bin8_SPAdes_re-assembly_contigs.fa_assembly.RAST.CDS.1431_mRNA | -
cytochrome-bd reductase (ubiquinol: 2 protons) | Ubiquinol-8 [cytosol] + cytochrome-bd-ox [cytosol] => 2 H+ [extracellular space] + Ubiquinone-8 [cytosol] + cytochrome-bd-red [cytosol] | several | - | bin8_SPAdes_re-assembly_contigs.fa_assembly.RAST.CDS.1431 and bin8_SPAdes_re-assembly_contigs.fa_assembly.RAST.CDS.1430 and bin8_SPAdes_re-assembly_contigs.fa_assembly.RAST.CDS.1430_mRNA and bin8_SPAdes_re-assembly_contigs.fa_assembly.RAST.CDS.1431_mRNA | -
cytochrome-bd reductase (menaquinol: 2 protons) | Menaquinol 8 [cytosol] + cytochrome-bd-ox [cytosol] => 2 H+ [extracellular space] + Menaquinone 8 [cytosol] + cytochrome-bd-red [cytosol] | several | - | bin8_SPAdes_re-assembly_contigs.fa_assembly.RAST.CDS.1431 and bin8_SPAdes_re-assembly_contigs.fa_assembly.RAST.CDS.1430 and bin8_SPAdes_re-assembly_contigs.fa_assembly.RAST.CDS.1430_mRNA and bin8_SPAdes_re-assembly_contigs.fa_assembly.RAST.CDS.1431_mRNA | -

Subsystem: Transport